Ether lipid metabolism in Homo sapiens
Subsystem of HS_578T (SysBioChalmers/EnzymeConstrained_humanModels), a genome-scale metabolic model of Homo sapiens. It holds 9 reactions and 26 genes.

1. HMR_0703, EC 1.2.1.2
   2 H+ + 2 NADPH + palmitoyl-CoA => CoA + hexadecanol + 2 NADP+  (peroxisome)
   Genes: FAR2 or FAR1
   Evidence: PMID 15220348

2. HMR_7598, EC 3.1.3.4
   2-acyl-1-alkyl-sn-glycero-3-phosphate + H2O => 1-alkyl-2-acylglycerol + Pi  (cytosol)
   Genes: PLPP1 or LPIN2 or PLPPR2 or PLPPR4 or LPIN3 or LPIN1 or PLPP2 or PLPP5 or PLPP3 or PLPP4

3. HMR_7600, EC 2.7.8.2
   1-alkyl-2-acylglycerol + CDP-choline => 1-radyl-2-acyl-sn-glycero-3-phosphocholine + CMP  (cytosol)
   Genes: CHPT1 or CEPT1

4. HMR_7615, EC 3.1.1.4
   1-radyl-2-acyl-sn-glycero-3-phosphocholine + H2O => 1-organyl-2-lyso-sn-glycero-3-phosphocholine + fatty acid-LD-TG2 pool  (cytosol)
   Genes: PLA2G4C or PLA2G12A or JMJD7-PLA2G4B or PLAAT3 or PLA2G6 or PLA2G2A or PLA2G4B

5. HMR_7614, EC 2.3.1.23
   1-organyl-2-lyso-sn-glycero-3-phosphocholine + acyl-CoA-LD-TG2 pool => 1-radyl-2-acyl-sn-glycero-3-phosphocholine + CoA  (cytosol)
   Genes: LPCAT2 or LPCAT3 or LPCAT1 or LPCAT4

6. HMR_7604, EC 2.7.8.1
   1-alkenyl-2-acylglycerol + CDP-ethanolamine <=> CMP + O-1-alk-1-enyl-2-acyl-sn-glycero-3-phosphoethanolamine  (cytosol)
   Genes: CEPT1 or SELENOI

7. HMR_7603, EC 3.1.1.4
   H2O + O-1-alk-1-enyl-2-acyl-sn-glycero-3-phosphoethanolamine => 1-(1-alkenyl)-sn-glycero-3-phosphoethanolamine + fatty acid-LD-TG2 pool  (cytosol)
   Genes: PLA2G4C or PLA2G12A or JMJD7-PLA2G4B or PLAAT3 or PLA2G6 or PLA2G2A or PLA2G4B

8. HMR_7602, EC 2.3.1.23
   1-(1-alkenyl)-sn-glycero-3-phosphoethanolamine + acyl-CoA-LD-TG2 pool => CoA + O-1-alk-1-enyl-2-acyl-sn-glycero-3-phosphoethanolamine  (cytosol)
   Genes: LPCAT2 or LPCAT3 or LPCAT1 or LPCAT4

9. HMR_7610, EC 2.7.8.2
   1-alkyl-2-acetyl-sn-glycerol + CDP-choline <=> 2-acetyl-1-alkyl-sn-glycero-3-phosphocholine + CMP  (cytosol)
   Genes: CHPT1 or CEPT1